One subsystem of Lactobacillus iners ATCC 55195 (Tjmoutinho/Lactobacillus), a genome-scale metabolic model of Lactobacillus iners ATCC 55195: 9 reactions and 4 genes.
The model file names no subsystems; reactions are grouped by the subsystem or pathway that their identifiers have in BiGG, VMH, KEGG or MetaCyc, so a group may be only a fragment of its pathway.

1. ATP:pantothenate 4'-phosphotransferase, EC 2.7.1.33
   ATP + PAN <-> ADP + H+ + 4-phosphopantothenate  (cytosol)
   Genes: 888801_._3_._peg_._589 or 888801_._3_._peg_._589

2. (R)-4'-Phosphopantothenate:L-cysteine ligase, EC 6.3.2.5
   CTP + L-Cysteine + 4-phosphopantothenate -> PPi + CMP + 2 H+ + (R)-4'-Phosphopantothenoyl-L-cysteine  (cytosol)
   Genes: 888801_._3_._peg_._207

3. ATP:pantothenate 4'-phosphotransferase, EC 2.7.1.33
   ATP + N-Pantothenoylcysteine <-> ADP + H+ + (R)-4'-Phosphopantothenoyl-L-cysteine  (cytosol)
   Genes: 888801_._3_._peg_._589

4. N-[(R)-4'-Phosphopantothenoyl]-L-cysteine carboxy-lyase, EC 4.1.1.36
   H+ + (R)-4'-Phosphopantothenoyl-L-cysteine -> CO2 + Phosphopantetheine  (cytosol)
   Genes: 888801_._3_._peg_._207 and 888801_._3_._peg_._207

5. ATP:pantetheine-4'-phosphate adenylyltransferase, EC 2.7.7.3
   ATP + Phosphopantetheine <-> PPi + Dephospho-CoA  (cytosol)
   Genes: 888801_._3_._peg_._829

6. ATP:dephospho-CoA 3'-phosphotransferase, EC 2.7.1.24
   ATP + Dephospho-CoA -> ADP + CoA + H+  (cytosol)
   Genes: 888801_._3_._peg_._1010

7. ATP:pantothenate 4'-phosphotransferase, EC 2.7.1.33, 2.7.1.34
   ATP + Pantetheine <-> ADP + H+ + Phosphopantetheine  (cytosol)
   Genes: 888801_._3_._peg_._589

8. (R)-4'-Phosphopantothenate:L-cysteine ligase, EC 6.3.2.5, 6.3.2.51
   ATP + L-Cysteine + 4-phosphopantothenate -> PPi + AMP + 2 H+ + (R)-4'-Phosphopantothenoyl-L-cysteine  (cytosol)
   Genes: 888801_._3_._peg_._207

9. CoA:apo-[acyl-carrier-protein] pantetheinephosphotransferase, EC 2.7.8.-, 2.7.8.7
   CoA + apo-ACP -> Adenosine 3-5-bisphosphate + ACP  (cytosol)

Genes: 888801_._3_._peg_._207, 888801_._3_._peg_._1010, 888801_._3_._peg_._829, 888801_._3_._peg_._589

Subsystem: Pantothenate and CoA biosynthesis